Nucleotide Salvage Pathway in an organism or community that the file does not name
Subsystem of iJL197 (jclachance/iJL208), a genome-scale metabolic model of an organism or community that the file does not name. It holds 62 reactions and 31 genes.

reaction | equation | compartment | EC | gene rule | PMID
ADA: Adenosine deaminase | Adenosine + H2O + H+ ⇌ Inosine + Ammonium | cytosol | 3.5.4.4 | Mfl215 | -
PUNP5: purine-nucleoside phosphorylase (Inosine) | Inosine + Phosphate ⇌ Hypoxanthine + alpha-D-Ribose 1-phosphate | cytosol | 2.4.2.1, 2.4.2.15 | deoD | -
HXPRT: hypoxanthine phosphoribosyltransferase (Hypoxanthine) | Hypoxanthine + 5-Phospho-alpha-D-ribose 1-diphosphate → IMP + Diphosphate | cytosol | 2.4.2.8 | hpt | -
ADSS: adenylosuccinate synthase | L-Aspartate + GTP + IMP → N6-(1,2-Dicarboxyethyl)-AMP + GDP + 2 H+ + Phosphate | cytosol | 6.3.4.4 | Mfl074 | -
ADSL1r: Adenylsuccinate lyase | N6-(1,2-Dicarboxyethyl)-AMP ⇌ AMP + Fumarate | cytosol | 4.3.2.2 | Mfl075 | -
IMPD: IMP dehydrogenase | H2O + IMP + NAD+ → H+ + NADH + Xanthosine 5'-phosphate | cytosol | 1.1.1.205 | Mfl343 | -
GMPS2: GMP synthase | ATP + L-Glutamine + H2O + Xanthosine 5'-phosphate → AMP + L-Glutamate + GMP + 2 H+ + Diphosphate | cytosol | 6.3.5.2 | Mfl342 | -
GK1: guanylate kinase (GMP:ATP) | ATP + GMP ⇌ ADP + GDP | cytosol | 2.7.4.8 | gmk | -
GK2: guanylate kinase (GMP:dATP) | dATP + GMP ⇌ dADP + GDP | cytosol | 2.7.4.8 | gmk | -
DADK: deoxyadenylate kinase | ATP + dAMP ⇌ ADP + dADP | cytosol | 2.7.4.11, 2.7.4.13, 2.7.4.3 | adk | -
PYK6: Pyruvate kinase(6) (dADP:dATP) | dADP + H+ + Phosphoenolpyruvate → dATP + Pyruvate | cytosol | - | Mfl175 | -
PUNP1: purine-nucleoside phosphorylase (Adenosine) | Adenosine + Phosphate ⇌ Adenine + alpha-D-Ribose 1-phosphate | cytosol | 2.4.2.1 | deoD | -
ADPT: adenine phosphoribosyltransferase | Adenine + 5-Phospho-alpha-D-ribose 1-diphosphate → AMP + Diphosphate | cytosol | 2.4.2.7, 2.4.2.8 | apt | -
PUNP2: purine-nucleoside phosphorylase (Deoxyadenosine) | Deoxyadenosine + Phosphate ⇌ 2-Deoxy-D-ribose 1-phosphate + Adenine | cytosol | 2.4.2.1 | deoD | -
PUNP4: purine-nucleoside phosphorylase (Deoxyguanosine) | Deoxyguanosine + Phosphate ⇌ 2-Deoxy-D-ribose 1-phosphate + Guanine | cytosol | 2.4.2.1, 2.4.2.4 | deoD | -
GUAD: guanine deaminase | Guanine + H2O + H+ → Ammonium + Xanthine | cytosol | 3.5.4.3 | Mfl215 | -
GUAPRT: Guanine phosphoribosyltransferase | Guanine + 5-Phospho-alpha-D-ribose 1-diphosphate → GMP + Diphosphate | cytosol | 2.4.2.22, 2.4.2.7, 2.4.2.8 | hpt | -
PUNP3: purine-nucleoside phosphorylase (Guanosine) | Guanosine + Phosphate ⇌ Guanine + alpha-D-Ribose 1-phosphate | cytosol | 2.4.2.1, 2.4.2.15 | deoD | -
PYNP2r: pyrimidine-nucleoside phosphorylase (uracil) | Phosphate + Uridine ⇌ alpha-D-Ribose 1-phosphate + Uracil | cytosol | 2.4.2.2, 2.4.2.3 | deoA | -
UPPRT: uracil phosphoribosyltransferase | 5-Phospho-alpha-D-ribose 1-diphosphate + Uracil → Diphosphate + UMP | cytosol | 2.4.2.9 | upp | -
UMPK: UMP kinase | ATP + UMP ⇌ ADP + UDP | cytosol | 2.7.4.14, 2.7.4.22, 2.7.4.4 | adk or pyrH or gmk | -
ADK1: adenylate kinase | AMP + ATP ⇌ 2 ADP | cytosol | 2.7.4.3 | adk | -
AP4AH1: Ap4A hydrolase, asymmetrically | P1,P4-Bis(5'-adenosyl) tetraphosphate + H2O → AMP + ATP + 2 H+ | cytosol | 3.6.1.17, 3.6.1.61 | Mfl278 | - Closed in the default model.
BPNT: 3',5'-bisphosphate nucleotidase | H2O + Adenosine 3',5'-bisphosphate → AMP + Phosphate | cytosol | 3.1.3.7, 3.1.3.97 | Mfl278 | -
CYTD: cytidine deaminase | Cytidine + H2O + H+ ⇌ Ammonium + Uridine | cytosol | 3.5.4.5 | cdd and Mfl466 and folA | -
URIK1: uridine kinase (ATP:Uridine) | ATP + Uridine → ADP + H+ + UMP | cytosol | 2.7.1.213, 2.7.1.48 | udk | -
URIK2: uridine kinase (GTP:Uridine) | GTP + Uridine → GDP + H+ + UMP | cytosol | 2.7.1.48 | udk | -
URIK3: uridine kinase (ITP:Uridine) | ITP + Uridine → H+ + IDP + UMP | cytosol | 2.7.1.48 | udk | -
PYK5: Pyruvate kinase(5) (IDP:ITP) | H+ + IDP + Phosphoenolpyruvate → ITP + Pyruvate | cytosol | 2.7.1.40 | Mfl175 | -
NTPP9: Nucleoside triphosphate pyrophosphorylase (itp) | H2O + ITP → H+ + IMP + Diphosphate | cytosol | 3.6.1.-, 3.6.1.8, 3.6.1.9 | Mfl375 | -
CYTDK1: cytidine kinase (ATP) | ATP + Cytidine → ADP + CMP + H+ | cytosol | 2.7.1.213, 2.7.1.48 | udk | -
CYTDK2: cytidine kinase (GTP) | Cytidine + GTP → CMP + GDP + H+ | cytosol | 2.7.1.213, 2.7.1.48 | udk | -
CYTK1: cytidylate kinase (CMP) | ATP + CMP ⇌ ADP + CDP | cytosol | 2.7.4.14, 2.7.4.25 | cmk | -
PYK4: Pyruvate kinase(4) (CDP:CTP) | CDP + H+ + Phosphoenolpyruvate → CTP + Pyruvate | cytosol | 2.7.1.40 | Mfl175 | -
RNDR3: ribonucleoside-diphosphate reductase (CDP) | CDP + Reduced thioredoxin → dCDP + H2O + Oxidized thioredoxin | cytosol | 1.17.4.1 | Mfl528 and nrdI and nrdF | -
PYK8: Pyruvate kinase(8) (dCDP:dCTP) | dCDP + H+ + Phosphoenolpyruvate → dCTP + Pyruvate | cytosol | - | Mfl175 | -
CYTK2: cytidylate kinase (dCMP) | ATP + dCMP → ADP + dCDP | cytosol | 2.7.4.13, 2.7.4.14, 2.7.4.25 | cmk | - Closed in the default model.
DADNK: deoxyadenosine kinase | ATP + Deoxyadenosine → ADP + dAMP + H+ | cytosol | 2.7.1.145, 2.7.1.74, 2.7.1.76 | Mfl547 | -
DCYTD: deoxycytidine deaminase | Deoxycytidine + H2O + H+ → Deoxyuridine + Ammonium | cytosol | 3.5.4.5 | (cdd and Mfl466 and folA) or (cdd and Mfl466 and folA) | - Closed in the default model.
DURIK1: deoxyuridine kinase (ATP:Deoxyuridine) | ATP + Deoxyuridine → ADP + dUMP + H+ | cytosol | 2.7.1.145, 2.7.1.21 | tdk | -
TMDS: thymidylate synthase | dUMP + 5,10-Methylenetetrahydrofolate → 7,8-Dihydrofolate + dTMP | cytosol | 2.1.1.45 | thyA | -
DTMPK: dTMP kinase | ATP + dTMP ⇌ ADP + dTDP | cytosol | 2.7.4.12, 2.7.4.13, 2.7.4.9 | tmk | -
PYK7: Pyruvate kinase(7) (dTDP:dTTP) | dTDP + H+ + Phosphoenolpyruvate → dTTP + Pyruvate | cytosol | - | Mfl175 | -
URIDK2r: uridylate kinase (dUMP) | ATP + dUMP ⇌ ADP + dUDP | cytosol | 2.7.4.13, 2.7.4.4, 2.7.4.9 | gmk | -
PYK10: Pyruvate kinase(10) (dGDP:dGTP) | dUDP + H+ + Phosphoenolpyruvate → dUTP + Pyruvate | cytosol | - | Mfl175 | -
DUTPDP: dUTP diphosphatase | dUTP + H2O → dUMP + H+ + Diphosphate | cytosol | 3.6.1.-, 3.6.1.23, 3.6.1.9 | Mfl257 | -
DGNSK: deoxyguanosine kinase | ATP + Deoxyguanosine → ADP + dGMP + H+ | cytosol | 2.7.1.113, 2.7.1.145, 2.7.1.74 | Mfl547 | -
DGK1: deoxyguanylate kinase (dGMP:ATP) | ATP + dGMP ⇌ ADP + dGDP | cytosol | 2.7.4.12, 2.7.4.13, 2.7.4.8 | gmk | -
PYK9: Pyruvate kinase(9) (dGDP:dGTP) | dGDP + H+ + Phosphoenolpyruvate → dGTP + Pyruvate | cytosol | - | Mfl175 | -
GP4GH1: Gp4G hydrolase, assymetrically | P1,P4-Bis(5'-guanosyl) tetraphosphate + H2O → GMP + GTP + 2 H+ | cytosol | - | Mfl278 | - Closed in the default model.
NTPP11: Nucleoside triphosphate pyrophosphorylase (xtp) | H2O + XTP → H+ + Diphosphate + Xanthosine 5'-phosphate | cytosol | 3.6.1.-, 3.6.1.66 | Mfl375 | - Closed in the default model.
PRPPS: phosphoribosylpyrophosphate synthetase | ATP + alpha-D-Ribose 5-phosphate ⇌ AMP + H+ + 5-Phospho-alpha-D-ribose 1-diphosphate | cytosol | 2.7.6.1 | Mfl076 | -
PUNP6: purine-nucleoside phosphorylase (Deoxyinosine) | Deoxyinosine + Phosphate → 2-Deoxy-D-ribose 1-phosphate + Hypoxanthine | cytosol | 2.4.2.1, 2.4.2.4 | deoD | - Closed in the default model.
PUNP7: purine-nucleoside phosphorylase (Xanthosine) | Phosphate + Xanthosine → alpha-D-Ribose 1-phosphate + Xanthine | cytosol | 2.4.2.-, 2.4.2.1 | deoD | - Closed in the default model.
PYK: pyruvate kinase | ADP + H+ + Phosphoenolpyruvate → ATP + Pyruvate | cytosol | 2.7.1.40 | Mfl175 | -
PYK2: Pyruvate kinase(2) (UDP:UTP) | H+ + Phosphoenolpyruvate + UDP → Pyruvate + UTP | cytosol | 2.7.1.40 | Mfl175 | -
CTPS2: CTP synthase (glutamine) | ATP + L-Glutamine + H2O + UTP → ADP + CTP + L-Glutamate + 2 H+ + Phosphate | cytosol | 6.3.4.2 | pyrG | -
PYK3: Pyruvate kinase(3) (UDP:UTP) | GDP + H+ + Phosphoenolpyruvate → GTP + Pyruvate | cytosol | 2.7.1.40 | Mfl175 | -
RNDR1: ribonucleoside-diphosphate reductase (ADP) | ADP + Reduced thioredoxin → dADP + H2O + Oxidized thioredoxin | cytosol | 1.17.4.1 | Mfl528 and nrdI and nrdF | -
RNDR2: ribonucleoside-diphosphate reductase (GDP) | GDP + Reduced thioredoxin → dGDP + H2O + Oxidized thioredoxin | cytosol | 1.17.4.1 | Mfl528 and nrdI and nrdF | -
RNDR4: ribonucleoside-diphosphate reductase (UDP) | Reduced thioredoxin + UDP → dUDP + H2O + Oxidized thioredoxin | cytosol | 1.17.4.1 | Mfl528 and nrdI and nrdF | -
TMDK1: thymidine kinase (ATP:thymidine) | ATP + Thymidine → ADP + dTMP + H+ | cytosol | 2.7.1.145, 2.7.1.21 | tdk | -